Model Exported from COBRA Toolbox (jensenlab/BacterAI): Vitamin B6 metabolism
Organism: an organism or community that the file does not name
6 reactions and 2 genes.
The model file names no subsystems; reactions are grouped by the subsystem or pathway that their identifiers have in BiGG, VMH, KEGG or MetaCyc, so a group may be only a fragment of its pathway.

reaction | equation | compartment | EC | gene rule | PMID
ATP:pyridoxal 5'-phosphotransferase | ATP + Pyridoxine -> ADP + H+ + Pyridoxine phosphate | cytosol | 2.7.1.35 | DK181_RS01040 | -
Pyridoxine 5-phosphate:oxygen oxidoreductase (deaminating) | Oxygen + Pyridoxine phosphate -> Pyridoxal phosphate + Hydrogen peroxide | cytosol | 1.4.3.5 | DK181_RS02190 | -
ATP:pyridoxal 5'-phosphotransferase | ATP + Pyridoxamine -> ADP + H+ + Pyridoxamine phosphate | cytosol | 2.7.1.35 | DK181_RS01040 | -
Pyridoxamine-5'-phosphate:oxygen oxidoreductase (deaminating) | H2O + Oxygen + Pyridoxamine phosphate -> Ammonium + Pyridoxal phosphate + Hydrogen peroxide | cytosol | 1.4.3.5 | DK181_RS02190 | -
Pyridoxamine:oxygen oxidoreductase (deaminating) | H2O + Oxygen + Pyridoxamine -> Ammonium + Hydrogen peroxide + Pyridoxal | cytosol | 1.4.3.5 | DK181_RS02190 | -
ATP:pyridoxal 5'-phosphotransferase | ATP + Pyridoxal -> ADP + Pyridoxal phosphate + H+ | cytosol | 2.7.1.35 | DK181_RS01040 | -